Nucleotide metabolism in Homo sapiens
Subsystem of blankName (saracardoso/Metabolic_Models), a genome-scale metabolic model of Homo sapiens. It holds 118 reactions and 159 genes.

reaction | equation | compartment | EC | gene rule | PMID
MAR03965 | dUDP + H2O => dUMP + H+ + Pi | cytosol | 3.6.1.23 | DUT | -
MAR03966 | ATP + H2O => AMP + H+ + PPi | mitochondria | 3.6.1.19 | ITPA | -
MAR03967 | CDP + GDP <=> CMP + GTP | cytosol | 2.7.4.14 | CMPK1 | -
MAR03968 | ADP + dUDP => ATP + dUMP | cytosol | 2.7.4.9 | DTYMK | - Closed in the default model.
MAR03999 | ADP + H2O => AMP + H+ + Pi | extracellular | 3.6.1.5 | ENTPD1 or ENTPD3 or ENTPD8 | 11278936 Closed in the default model.
MAR04024 | ADP + CDP <=> ATP + CMP | cytosol | 2.7.4.14, 2.7.4.25 | CMPK1 | 10462544, 11912132, 132087, 7581800, 8867780
MAR04026 | ADP + CDP <=> ATP + CMP | mitochondria | 2.7.4.14 | CMPK2 | 10462544, 11912132, 132087, 7581800, 8867780
MAR04054 | ATP + thymidine => ADP + dTMP + H+ | cytosol | 2.7.1.21 | TK1 | 1063125, 14519855, 3457791 Closed in the default model.
MAR04061 | H2O + UTP => H+ + Pi + UDP | extracellular | 3.6.1.39, 3.6.1.5 | ENTPD1 or ENTPD3 or ENTPD8 | 15652174, 16752921, 17095758
MAR04083 | adenosine + ATP => ADP + AMP + H+ | mitochondria | - | ADK or DCK | -
MAR04136 | GTP + H2O => GDP + H+ + Pi | extracellular | 3.6.5.1, 3.6.5.2, 3.6.5.3, 3.6.5.4, 3.6.5.5, 3.6.5.6 | ENTPD2 or DNM2 or DNM1L or EEF1A2 or DNM1 or ENTPD1 or EFL1 or EEF1A1 or GFM2 or EEF2 or ENTPD3 or GFM1 or CANT1 or TUFM or ENTPD5 or ENTPD8 or ENTPD4 or ENTPD6 or DNM3 | 15652174, 16752921, 17095758
MAR04180 | ATP + cytidine => ADP + CMP + H+ | cytosol | 2.7.1.48 | UCK1 or UCK2 or UCKL1 | 132087, 64250 Closed in the default model.
MAR04185 | ATP + H+ + sulfate => adenylyl sulfate + PPi | cytosol | 2.7.7.4 | PAPSS1 or PAPSS2 | 10679223 Closed in the default model.
MAR04186 | adenylyl sulfate + ATP => ADP + H+ + PAPS | cytosol | 2.7.1.25 | PAPSS1 or PAPSS2 | 10679223, 11931637
MAR04342 | H2O + IDP => H+ + IMP + Pi | extracellular | 3.6.1.5, 3.6.1.6 | ENTPD2 or ENTPD1 or ENTPD3 or CANT1 or ENTPD5 or ENTPD8 or ENTPD4 or ENTPD6 | 15652174, 16752921, 17095758 Closed in the default model.
MAR04344 | 5,6-Dihydrouracil + NAD+ => H+ + NADH + uracil | cytosol | 1.3.1.1 | - | 1260500 Closed in the default model.
MAR04680 | 2-deoxy-D-ribose-1-phosphate + uracil <=> deoxyuridine + Pi | cytosol | 2.4.2.3 | UPP2 or UPP1 | 14038100, 14156740, 6198074, 7838140
MAR04641 | ATP + deoxyuridine => ADP + dUMP + H+ | cytosol | 2.7.1.21 | TK1 | 1063125, 16630572, 3457791 Closed in the default model.
MAR04483 | ATP + thymidine => ADP + dTMP + H+ | mitochondria | 2.7.1.21 | TK2 | 1063125, 14519855, 3457791
MAR04516 | dCDP + H2O => dCMP + H+ + Pi | cytosol | 3.6.1.12 | DCTPP1 | 6121703 Closed in the default model.
MAR04507 | dCMP + H2O => dUMP + NH3 | cytosol | 3.5.4.12 | DCTD | 8448179 Closed in the default model.
MAR08450 | dCDP + dGDP <=> dCMP + dGTP | cytosol | 2.7.4.14 | CMPK1 | -
MAR08452 | 2 dCDP <=> dCMP + dCTP | cytosol | 2.7.4.14 | CMPK1 | -
MAR08454 | dADP + dCDP <=> dATP + dCMP | cytosol | 2.7.4.14 | CMPK1 | -
MAR07160 | 0.3 dATP + 0.2 dCTP + 0.2 dGTP + 0.3 dTTP => DNA + PPi | cytosol | 2.7.7.7 | (POLE4 and POLE3) or (POLD1 and POLD3 and POLD2 and POLD4) or (POLA2 and POLA1) or (POLA2 and POLD1 and POLD3 and POLE2 and POLA1 and POLD2 and POLE4 and POLE3 and POLD4 and POLE) or REV3L or POLQ or POLB or POLI or RFC5 or TENT4A or POLK or POLM or POLN or MYBBP1A or POLG or POLL or POLH or POLG2 | -
MAR07163 | DNA + H2O => 0.3 dAMP + 0.2 dCMP + 0.2 dGMP + 0.3 dTMP + H+ | cytosol | 3.1.11.2 | (RAD1 and RAD9A) or ATRIP or TREX2 or TREX1 | -
MAR08456 | dCDP + UDP <=> dCMP + UTP | cytosol | 2.7.4.14 | CMPK1 | -
MAR08463 | CDP + dCDP <=> CTP + dCMP | cytosol | 2.7.4.14 | CMPK1 | -
MAR07161 | 0.18 ATP + 0.3 CTP + 0.34 GTP + 0.18 UTP => PPi + RNA | cytosol | 2.7.7.6, 2.7.7.19, 2.7.7.52 | (POLR3G or POLR3GL) and (PAPOLA or PAPOLG or TENT2 or PAPOLB) and (TUT7 or TUT4 or TUT1) and POLR2J and POLR3B and POLR2B and POLR3E and POLR1H and POLR1A and POLR2E and POLRMT and POLR2F and POLR3H and POLR2C and POLR2I and MTPAP and POLR1B and POLR3F and POLR1E and POLR2D and POLR2K and POLR3A and POLR3K and POLR2H and POLR2G and POLR3D and POLR1C and POLR2L and POLR2A and POLR3C and POLR1D | - Closed in the default model.
MAR07164 | H2O + RNA => 0.18 AMP + 0.3 CMP + 0.34 GMP + H+ + 0.18 UMP | cytosol | 3.1.11.2 | (RAD1 and RAD9A) or ATRIP or TREX2 or TREX1 | -
MAR07863 | CDP + UDP <=> CTP + UMP | cytosol | 2.7.4.14 | CMPK1 | -
MAR08465 | 2 CDP <=> CMP + CTP | cytosol | 2.7.4.14 | CMPK1 | -
MAR07865 | 2 UDP <=> UMP + UTP | cytosol | 2.7.4.14 | CMPK1 | -
MAR07867 | GDP + UDP <=> GTP + UMP | cytosol | 2.7.4.14 | CMPK1 | -
MAR07869 | dADP + UDP <=> dATP + UMP | cytosol | 2.7.4.14 | CMPK1 | -
MAR08469 | CDP + dADP <=> CMP + dATP | cytosol | 2.7.4.14 | CMPK1 | -
MAR07871 | dCDP + UDP <=> dCTP + UMP | cytosol | 2.7.4.14 | CMPK1 | -
MAR08471 | CDP + dCDP <=> CMP + dCTP | cytosol | 2.7.4.14 | CMPK1 | -
MAR07873 | dGDP + UDP <=> dGTP + UMP | cytosol | 2.7.4.14 | CMPK1 | -
MAR08448 | CDP + dGDP <=> CMP + dGTP | cytosol | 2.7.4.14 | CMPK1 | -
MAR08467 | CDP + UDP <=> CMP + UTP | cytosol | 2.7.4.14 | CMPK1 | -
MAR04601 | ATP + deoxyguanosine => ADP + dGMP + H+ | mitochondria | 2.7.1.113 | DGUOK | 15748706
MAR08481 | dADP + dGDP <=> dATP + dGMP | mitochondria | - | - | -
MAR04633 | ATP + deoxyadenosine => ADP + dAMP + H+ | cytosol | 2.7.1.76 | ADA | 11812127, 202960
MAR04806 | 10-formyl-THF + GAR => H+ + N-formyl-GAR + THF | cytosol | 2.1.2.2 | GART | 11381136, 4084560, 9265631
MAR05394 | guanosine + H2O => NH3 + xanthosine | cytosol | 3.5.4.15 | - | 10348987, 14725335
MAR07162 | 0.18 ADP + 0.3 CDP + 0.34 GDP + 0.18 UDP => Pi + RNA | cytosol | 2.7.7.8 | (POLR3G or POLR3GL) and (PAPOLA or PAPOLG or TENT2 or PAPOLB) and (TUT7 or TUT4 or TUT1) and POLR2J and POLR3B and POLR2B and POLR3E and POLR1H and POLR1A and POLR2E and POLRMT and POLR2F and POLR3H and POLR2C and POLR2I and MTPAP and POLR1B and POLR3F and POLR1E and POLR2D and POLR2K and POLR3A and POLR3K and POLR2H and POLR2G and POLR3D and POLR1C and POLR2L and POLR2A and POLR3C and POLR1D | -
MAR07713 | AMP + H2O => adenosine + Pi | lysosome | 3.1.3.5 | NT5C2 or NT5C1A or NT5C3A or NT5C or NT5E or NT5C3B or NT5C1B or NT5M or NT5C1B-RDH14 | - Closed in the default model.
MAR07716 | H2O + UMP => Pi + uridine | lysosome | 3.1.3.5 | NT5C2 or NT5C1A or NT5C3A or NT5C or NT5E or NT5C3B or NT5C1B or NT5M or NT5C1B-RDH14 | - Closed in the default model.
MAR07721 | CMP + H2O => cytidine + Pi | lysosome | 3.1.3.5 | NT5C2 or NT5C1A or NT5C3A or NT5C or NT5E or NT5C3B or NT5C1B or NT5M or NT5C1B-RDH14 | - Closed in the default model.
MAR07725 | dTMP + H2O => Pi + thymidine | lysosome | 3.1.3.- | NT5C2 or NT5C1A or NT5C3A or NT5C or NT5E or NT5C3B or NT5C1B or NT5M or NT5C1B-RDH14 | - Closed in the default model.
MAR07728 | GMP + H2O => guanosine + Pi | lysosome | 3.1.3.5 | NT5C2 or NT5C1A or NT5C3A or NT5C or NT5E or NT5C3B or NT5C1B or NT5M or NT5C1B-RDH14 | - Closed in the default model.
MAR07800 | ADP + GDP => AMP + GTP | cytosol | 2.7.4.3 | AK5 | - Closed in the default model.
MAR07801 | ADP + GDP => AMP + GTP | mitochondria | 2.7.4.10 | AK3 | - Closed in the default model.
MAR07802 | 2 dADP => dAMP + dATP | cytosol | 2.7.4.3 | AK5 | - Closed in the default model.
MAR07866 | 2 UDP <=> UMP + UTP | nucleus | 2.7.4.14 | CMPK1 | -
MAR07864 | CDP + UDP <=> CTP + UMP | nucleus | 2.7.4.14 | CMPK1 | -
MAR07885 | ADP + CTP => ATP + CDP | nucleus | 2.7.4.6 | NME1-NME2 or NME1 or NME2 | - Closed in the default model.
MAR08449 | CDP + dGDP <=> CMP + dGTP | nucleus | 2.7.4.14 | CMPK1 | -
MAR07874 | dGDP + UDP <=> dGTP + UMP | nucleus | 2.7.4.14 | CMPK1 | -
MAR07888 | ADP + dGTP => ATP + dGDP | nucleus | 2.7.4.6 | NME1-NME2 or NME1 or NME2 | - Closed in the default model.
MAR08451 | dCDP + dGDP <=> dCMP + dGTP | nucleus | 2.7.4.14 | CMPK1 | -
MAR08453 | 2 dCDP <=> dCMP + dCTP | nucleus | 2.7.4.14 | CMPK1 | -
MAR08455 | dADP + dCDP <=> dATP + dCMP | nucleus | 2.7.4.14 | CMPK1 | -
MAR07870 | dADP + UDP <=> dATP + UMP | nucleus | 2.7.4.14 | CMPK1 | -
MAR07892 | ADP + dATP => ATP + dADP | nucleus | 2.7.4.6 | NME1-NME2 or NME1 or NME2 | - Closed in the default model.
MAR08470 | CDP + dADP <=> CMP + dATP | nucleus | 2.7.4.14 | CMPK1 | -
MAR07868 | GDP + UDP <=> GTP + UMP | nucleus | 2.7.4.14 | CMPK1 | -
MAR07872 | dCDP + UDP <=> dCTP + UMP | nucleus | 2.7.4.14 | CMPK1 | -
MAR07891 | ADP + dCTP => ATP + dCDP | nucleus | 2.7.4.6 | NME1-NME2 or NME1 or NME2 | - Closed in the default model.
MAR08457 | dCDP + UDP <=> dCMP + UTP | nucleus | 2.7.4.14 | CMPK1 | -
MAR08459 | ADP + dCDP <=> ATP + dCMP | nucleus | 2.7.4.14 | CMPK1 | -
MAR08460 | CDP + dCDP <=> CTP + dCMP | nucleus | 2.7.4.14 | CMPK1 | -
MAR08466 | 2 CDP <=> CMP + CTP | nucleus | 2.7.4.14 | CMPK1 | -
MAR08462 | dCDP + GDP <=> dCMP + GTP | nucleus | 2.7.4.14 | CMPK1 | -
MAR08478 | ADP + dCMP + H+ <=> ATP + deoxycytidine | nucleus | 2.7.1.74 | DCK | -
MAR08479 | dCMP + H+ + UDP <=> deoxycytidine + UTP | nucleus | 2.7.1.74 | DCK | -
MAR08480 | deoxycytidine + H2O => deoxyuridine + NH3 | nucleus | 3.5.4.5 | AICDA | - Closed in the default model.
MAR07884 | ADP + UTP => ATP + UDP | nucleus | 2.7.4.6 | NME1-NME2 or NME1 or NME2 | - Closed in the default model.
MAR08468 | CDP + UDP <=> CMP + UTP | nucleus | 2.7.4.14 | CMPK1 | -
MAR08472 | CDP + dCDP <=> CMP + dCTP | nucleus | 2.7.4.14 | CMPK1 | -
MAR07876 | ADP + UDP <=> ATP + UMP | nucleus | 2.7.4.14 | CMPK1 | -
MAR08458 | ADP + CDP <=> ATP + CMP | nucleus | 2.7.4.14 | CMPK1 | -
MAR08464 | CDP + GDP <=> CMP + GTP | nucleus | 2.7.4.14 | CMPK1 | -
MAR07875 | ADP + UDP <=> ATP + UMP | mitochondria | 2.7.4.14 | CMPK2 | -
MAR07717 | H2O + UMP => Pi + uridine | mitochondria | - | NT5C2 or NT5C1A or NT5C3A or NT5C or NT5E or NT5C3B or NT5C1B or NT5M or NT5C1B-RDH14 | -
MAR07878 | ADP + dITP => ATP + dIDP | cytosol | 2.7.4.6 | NME1-NME2 or NME3 or NME4 or NME5 or NME7 or NME6 or NME1 or NME2 | - Closed in the default model.
MAR07879 | dITP + H2O => dIMP + H+ + PPi | cytosol | 3.6.1.19 | ITPA | -
MAR07880 | dIMP + H2O => deoxyinosine + Pi | cytosol | 3.1.3.- | NT5C | -
MAR07881 | ADP + dITP => ATP + dIDP | nucleus | 2.7.4.6 | NME1-NME2 or NME1 or NME2 | - Closed in the default model.
MAR07882 | ADP + GTP => ATP + GDP | nucleus | 2.7.4.6 | NME1-NME2 or NME1 or NME2 | - Closed in the default model.
MAR07883 | ADP + UTP <=> ATP + UDP | mitochondria | 2.7.4.6 | NME1-NME2 or NME3 or NME4 or NME5 or NME7 or AK9 or NME6 or NME1 or NME2 | -
MAR07886 | ADP + dTTP => ATP + dTDP | mitochondria | 2.7.4.6 | NME1-NME2 or NME3 or NME4 or NME5 or NME7 or AK9 or NME6 or NME1 or NME2 | - Closed in the default model.
MAR07887 | ADP + dTTP => ATP + dTDP | nucleus | 2.7.4.6 | NME1-NME2 or NME1 or NME2 | - Closed in the default model.
MAR07889 | ADP + dUTP => ATP + dUDP | nucleus | 2.7.4.6 | NME1-NME2 or NME1 or NME2 | - Closed in the default model.
MAR07890 | ADP + dCTP => ATP + dCDP | mitochondria | 2.7.4.6 | NME1-NME2 or NME3 or NME4 or NME5 or NME7 or AK9 or NME6 or NME1 or NME2 | - Closed in the default model.
MAR07893 | ADP + ITP => ATP + IDP | nucleus | 2.7.4.6 | NME1-NME2 or NME1 or NME2 | - Closed in the default model.
MAR08083 | cGMP + H2O => GMP + H+ | nucleus | 3.1.4.35 | PDE4A or PDE8A or PDE6C or PDE4C or PDE10A or PDE8B or PDE4D or PDE1A or PDE1B or PDE11A or PDE6A or PDE6B or IL18BP or PDE5A or PDE6H or PDE3B or PDE1C or PDE6D or PDE9A or PDE7B or PDE3A or PDE4B or PDE6G or PDE2A or PDE7A | - Closed in the default model.
MAR08085 | cGMP + H2O => GMP + H+ | Golgi apparatus | 3.1.4.17 | PDE4A or PDE8A or PDE6C or PDE4C or PDE10A or PDE8B or PDE4D or PDE1A or PDE1B or PDE11A or PDE6A or PDE6B or IL18BP or PDE5A or PDE6H or PDE3B or PDE1C or PDE6D or PDE9A or PDE7B or PDE3A or PDE4B or PDE6G or PDE2A or PDE7A | - Closed in the default model.
MAR08087 | cAMP + H2O => AMP + H+ | Golgi apparatus | 3.1.4.17 | PDE4A or PDE8A or PDE6C or PDE4C or PDE10A or PDE8B or PDE4D or PDE1A or PDE1B or PDE11A or PDE6A or PDE6B or IL18BP or PDE5A or PDE6H or PDE3B or PDE1C or PDE6D or PDE9A or PDE7B or PDE3A or PDE4B or PDE6G or PDE2A or PDE7A | - Closed in the default model.
MAR08443 | ADP-glucose + H2O => AMP + glucose-1-phosphate + 2 H+ | cytosol | 3.6.1.13 | NUDT5 or ADPRM or NUDT9 | - Closed in the default model.
MAR08444 | ADP-mannose + H2O => AMP + 2 H+ + mannose-1-phosphate | cytosol | 3.6.1.13 | NUDT5 or ADPRM or NUDT9 | - Closed in the default model.
MAR08445 | ATP + cytidine => ADP + CMP + H+ | mitochondria | - | UCK1 or UCK2 or UCKL1 | -
MAR08446 | cytidine + H2O => NH3 + uridine | nucleus | 3.5.4.5 | AICDA | - Closed in the default model.
MAR08461 | dCDP + GDP => dCMP + GTP | cytosol | 2.7.4.3 | AK5 | - Closed in the default model.
MAR08473 | deoxyadenosine + H2O => deoxyinosine + NH3 | extracellular | 3.5.4.4 | ADA | -
MAR08474 | ATP + 2 H2O => AMP + 2 H+ + 2 Pi | extracellular | 3.6.1.5, 3.6.1.6, 3.6.1.42 | ENTPD2 or ENTPD1 or ENTPD3 or CANT1 or ENTPD5 or ENTPD8 or ENTPD4 or ENTPD6 | - Closed in the default model.
MAR08477 | ADP + dCMP + H+ <=> ATP + deoxycytidine | mitochondria | - | DCK | -
MAR08482 | H+ + NADPH + oxidized thioredoxin => NADP+ + thioredoxin | mitochondria | 1.8.1.9 | TXNRD2 or TXNRD3 or TXNRD1 | - Closed in the default model.
MAR08483 | dUTP + H2O => dUMP + H+ + PPi | nucleus | 3.6.1.23 | DUT | -
MAR08485 | H2O + UDP => H+ + Pi + UMP | Golgi apparatus | 3.6.1.6 | CANT1 or ENTPD4 or ENTPD6 | -
MAR08486 | adenosine + Pi <=> adenine + ribose-1-phosphate | cytosol | 2.4.2.1 | PNP | -
MAR08487 | H2O + UMP => Pi + uridine | extracellular | 3.1.3.5 | NT5C3A or NT5E | -
MAR08488 | H2O + XTP => H+ + PPi + xanthosine-5-phosphate | cytosol | 3.6.1.19 | ITPA | -
MAR08489 | H2O + ITP => H+ + IMP + PPi | cytosol | 3.6.1.19 | ITPA | -
MAR04640 | ATP + dUMP => ADP + dUDP | mitochondria | 2.7.4.4, 2.7.4.9 | DTYMK | 13363863, 13363863 Closed in the default model.
MAR06625 | ATP + deoxyuridine => ADP + dUMP + H+ | mitochondria | 2.7.1.21 | TK2 | - Closed in the default model.
MAR06626 | dUMP + H2O => deoxyuridine + Pi | mitochondria | 3.1.3.- | NT5C or NT5M | - Closed in the default model.